One subsystem of MALME_3M (SysBioChalmers/EnzymeConstrained_humanModels), a genome-scale metabolic model of Homo sapiens: 37 reactions and 8 genes.

- 12,15,18,21-tetracosatetraenoyl-CoA + 11 CoA + 11 H2O + 11 NAD+ + 7 O2 → 12 acetyl-CoA + 11 H+ + 7 H2O2 + 11 NADH in the peroxisome. HMR 3053, no gene assigned.
- hexacosanoyl-CoA + O2 → (2E)-hexacosenoyl-CoA + H2O2 in the peroxisome. Acyl Coenzyme A Oxidase (EC 1.3.3.6), encoded by ACOX3 or ACOX1. PMID 7876265, 17458872.
- (2E)-hexacosenoyl-CoA + H2O → 3-hydroxyhexacosanoyl-CoA in the peroxisome. Enoyl Coenzyme A Hydratase (EC 4.2.1.17), encoded by HADHA and EHHADH and ECI1 and ECI2. PMID 16385454, 8902629, 9089413.
- 3-hydroxyhexacosanoyl-CoA + NAD+ → 3-oxohexacosanoyl-CoA + H+ + NADH in the peroxisome. 3-Hydroxyacyl Coenzyme A Dehydrogenase (EC 1.1.1.35, 1.1.1.211), encoded by ACAA1 and EHHADH and HSD17B4. PMID 16385454, 8902629, 9089413.
- O2 + tetracosanoyl-CoA → (2E)-tetracosenoyl-CoA + H2O2 in the peroxisome. Acyl Coenzyme A Oxidase (EC 1.3.3.6), encoded by ACOX3 or ACOX1.
- (2E)-tetracosenoyl-CoA + H2O → 3-hydroxytetracosanoyl-CoA in the peroxisome. Enoyl Coenzyme A Hydratase (EC 4.2.1.17), encoded by HADHA and EHHADH and ECI1 and ECI2.
- 3-hydroxytetracosanoyl-CoA + NAD+ → 3-oxotetracosanoyl-CoA + H+ + NADH in the peroxisome. 3-Hydroxyacyl Coenzyme A Dehydrogenase (EC 1.1.1.35, 1.1.1.211), encoded by ACAA1 and EHHADH and HSD17B4.
- docosanoyl-CoA + O2 → (2E)-docosenoyl-CoA + H2O2 in the peroxisome. Acyl Coenzyme A Oxidase (EC 1.3.3.6), encoded by ACOX3 or ACOX1.
- (2E)-docosenoyl-CoA + H2O → 3-hydroxydocosanoyl-CoA in the peroxisome. Enoyl Coenzyme A Hydratase (EC 4.2.1.17), encoded by HADHA and EHHADH and ECI1 and ECI2.
- 3-hydroxydocosanoyl-CoA + NAD+ → 3-oxodocosanoyl-CoA + H+ + NADH in the peroxisome. 3-Hydroxyacyl Coenzyme A Dehydrogenase (EC 1.1.1.35, 1.1.1.211), encoded by ACAA1 and EHHADH and HSD17B4.
- eicosanoyl-CoA + O2 → (2E)-eicosenoyl-CoA + H2O2 in the peroxisome. Acyl Coenzyme A Oxidase (EC 1.3.3.6), encoded by ACOX3 or ACOX1.
- (2E)-eicosenoyl-CoA + H2O → 3-hydroxyeicosanoyl-CoA in the peroxisome. Enoyl Coenzyme A Hydratase (EC 4.2.1.17), encoded by HADHA and EHHADH and ECI1 and ECI2.
- 3-hydroxyeicosanoyl-CoA + NAD+ → 3-oxoeicosanoyl-CoA + H+ + NADH in the peroxisome. 3-Hydroxyacyl Coenzyme A Dehydrogenase (EC 1.1.1.35, 1.1.1.211), encoded by ACAA1 and EHHADH and HSD17B4.
- O2 + stearoyl-CoA → (2E)-octadecenoyl-CoA + H2O2 in the peroxisome. HMR_3074 (EC 1.3.3.6), encoded by ACOX3 or ACOX1.
- (2E)-octadecenoyl-CoA + H2O → 3-hydroxyoctadecanoyl-CoA in the peroxisome. Enoyl Coenzyme A Hydratase (EC 4.2.1.17), encoded by HADHA and EHHADH and ECI1 and ECI2.
- 3-hydroxyoctadecanoyl-CoA + NAD+ → 3-oxooctadecanoyl-CoA + H+ + NADH in the peroxisome. 3-Hydroxyacyl Coenzyme A Dehydrogenase (EC 1.1.1.35, 1.1.1.211), encoded by ACAA1 and EHHADH and HSD17B4.
- O2 + palmitoyl-CoA → (2E)-hexadecenoyl-CoA + H2O2 in the peroxisome. HMR_3078 (EC 1.3.3.6), encoded by ACOX3 or ACOX1. PMID 17603022, 6240978, 7876265.
- (2E)-hexadecenoyl-CoA + H2O → (S)-3-hydroxyhexadecanoyl-CoA in the peroxisome. HMR_3079 (EC 4.2.1.17), encoded by HADHA and EHHADH and ECI1 and ECI2. PMID 8012501, 8188243.
- (S)-3-hydroxyhexadecanoyl-CoA + NAD+ → 3-oxopalmitoyl-CoA + H+ + NADH in the peroxisome. HMR_3080 (EC 1.1.1.35, 1.1.1.211), encoded by ACAA1 and EHHADH and HSD17B4. PMID 10231530, 10329704, 1550553, 1651711, 7150615, 8188243, 8687463, 9553139.
- myristoyl-CoA + O2 → (2E)-tetradecenoyl-CoA + H2O2 in the peroxisome. HMR_3082 (EC 1.3.3.6), encoded by ACOX3 or ACOX1. PMID 17603022, 6240978, 7876265.
- (2E)-tetradecenoyl-CoA + H2O → (S)-3-hydroxytetradecanoyl-CoA in the peroxisome. HMR_3083 (EC 4.2.1.17), encoded by HADHA and EHHADH and ECI1 and ECI2. PMID 8012501, 8188243.
- (S)-3-hydroxytetradecanoyl-CoA + NAD+ → 3-oxotetradecanoyl-CoA + H+ + NADH in the peroxisome. HMR_3084 (EC 1.1.1.35, 1.1.1.211), encoded by ACAA1 and EHHADH and HSD17B4. PMID 10231530, 10329704, 1550553, 1651711, 7150615, 8188243, 8687463, 9553139.
- lauroyl-CoA + O2 → (2E)-dodecenoyl-CoA + H2O2 in the peroxisome. HMR_3086 (EC 1.3.3.6), encoded by ACOX3 or ACOX1. PMID 17603022, 6240978, 7876265.
- (2E)-dodecenoyl-CoA + H2O → (S)-3-hydroxydodecanoyl-CoA in the peroxisome. HMR_3087 (EC 4.2.1.17), encoded by HADHA and EHHADH and ECI1 and ECI2. PMID 8012501, 8188243.
- (S)-3-hydroxydodecanoyl-CoA + NAD+ → 3-oxododecanoyl-CoA + H+ + NADH in the peroxisome. HMR_3088 (EC 1.1.1.35, 1.1.1.211), encoded by ACAA1 and EHHADH and HSD17B4. PMID 10231530, 10329704, 1550553, 1651711, 7150615, 8188243, 8687463, 9553139.
- decanoyl-CoA + O2 → (2E)-decenoyl-CoA + H2O2 in the peroxisome. HMR_3090 (EC 1.3.3.6), encoded by ACOX3 or ACOX1. PMID 17603022, 6240978, 7876265.
- (2E)-decenoyl-CoA + H2O → (S)-hydroxydecanoyl-CoA in the peroxisome. HMR_3091 (EC 4.2.1.17), encoded by HADHA and EHHADH and ECI1 and ECI2. PMID 8012501, 8188243.
- (S)-hydroxydecanoyl-CoA + NAD+ → 3-oxodecanoyl-CoA + H+ + NADH in the peroxisome. HMR_3092 (EC 1.1.1.35, 1.1.1.211), encoded by ACAA1 and EHHADH and HSD17B4. PMID 10231530, 10329704, 1550553, 1651711, 7150615, 8188243, 8687463, 9553139.
- O2 + octanoyl-CoA → (2E)-octenoyl-CoA + H2O2 in the peroxisome. Acyl Coenzyme A Oxidase (EC 1.3.3.6), encoded by ACOX3 or ACOX1. PMID 13295225, 3597357.
- (2E)-octenoyl-CoA + H2O → (S)-hydroxyoctanoyl-CoA in the peroxisome. Enoyl Coenzyme A Hydratase (EC 4.2.1.17), encoded by HADHA and EHHADH and ECI1 and ECI2. PMID 8012501, 8188243, 13295248.
- (S)-hydroxyoctanoyl-CoA + NAD+ → 3-oxooctanoyl-CoA + H+ + NADH in the peroxisome. 3-Hydroxyacyl Coenzyme A Dehydrogenase (EC 1.1.1.35, 1.1.1.211), encoded by ACAA1 and EHHADH and HSD17B4. PMID 10231530, 10329704, 1550553, 1651711, 7150615, 8188243, 8687463, 9553139.
- hexanoyl-CoA + O2 → (2E)-hexenoyl-CoA + H2O2 in the peroxisome. Acyl Coenzyme A Oxidase (EC 1.3.3.6), encoded by ACOX3 or ACOX1. PMID 13295225, 3597357.
- (2E)-hexenoyl-CoA + H2O → (S)-hydroxyhexanoyl-CoA in the peroxisome. Enoyl Coenzyme A Hydratase (EC 4.2.1.17), encoded by HADHA and EHHADH and ECI1 and ECI2. PMID 8012501, 8188243.
- (S)-hydroxyhexanoyl-CoA + NAD+ → 3-oxohexanoyl-CoA + H+ + NADH in the peroxisome. 3-Hydroxyacyl Coenzyme A Dehydrogenase (EC 1.1.1.35, 1.1.1.211), encoded by ACAA1 and EHHADH and HSD17B4. PMID 10231530, 10329704, 1550553, 1651711, 7150615, 8188243, 8687463, 9553139.
- butyryl-CoA + O2 → crotonyl-CoA + H2O2 in the peroxisome. Acyl Coenzyme A Oxidase (EC 1.3.3.6), encoded by ACOX3 or ACOX1. PMID 13295225, 3597357.
- crotonyl-CoA + H2O → (S)-3-hydroxybutyryl-CoA in the peroxisome. HMR_3103 (EC 4.2.1.17), encoded by HADHA and EHHADH and ECI1 and ECI2. PMID 1735445, 8012501, 8188243, 13295248.
- (S)-3-hydroxybutyryl-CoA + NAD+ → acetoacetyl-CoA + H+ + NADH in the peroxisome. HMR_3104 (EC 1.1.1.35, 1.1.1.211), encoded by ACAA1 and EHHADH and HSD17B4. PMID 10231530, 10329704, 1651711, 1735445, 6773478, 7150615, 8188243, 8687463, 9553139.

Subsystem: Beta oxidation of even-chain fatty acids (peroxisomal)